A KEGG organism pathway
Organism: Streptomyces sp. SM17 (Prokaryotes > Bacteria > Actinomycetota > Streptomyces)
Projected from a reference pathway through KEGG orthologs, so not all of it need apply to this organism.
Only part of this genome's gene assignments is listed here.

Interactions and regulation (reference wiring, genes placed by orthology):
* Key: -> activation, -| inhibition, => induced expression, =| repressed expression, --- binding, -+- dissociation, ..> indirect effect, -/- lost interaction, ... state change.
* Urea is linked to the complex of urtB + urtA (relation type not given)
* Oligopeptide is linked to B9S66_21300 [oppF] (relation type not given)
* N-Acetyl-D-glucosamine is linked to ngcE (relation type not given)

Genes:
* ftsE (B9S66_20480): cell division transport system ATP-binding protein [K09812]
* ngcE (B9S66_25945): N-acetylglucosamine transport system substrate-binding protein [K10200]
* B9S66_21300: dipeptide ABC transporter ATP-binding protein [K10823]
* urtA (B9S66_25030): urea transport system substrate-binding protein [K11959]
* urtB (B9S66_25025): urea transport system permease protein [K11960]

Name of this pathway: ABC transporters - Streptomyces sp. SM17
KEGG pathway stsm02010
Class: Environmental Information Processing > Membrane transport

The ATP-binding cassette (ABC) transporters form one of the largest known protein families, and are widespread in bacteria, archaea, and eukaryotes. They couple ATP hydrolysis to active transport of a wide variety of substrates such as ions, sugars, lipids, sterols, peptides, proteins, and drugs. The structure of a prokaryotic ABC transporter usually consists of three components; typically two integral membrane proteins each having six transmembrane segments, two peripheral proteins that bind and hydrolyze ATP, and a periplasmic (or lipoprotein) substrate-binding protein. Many of the genes for the three components form operons as in fact observed in many bacterial and archaeal genomes. On the other hand, in a typical eukaryotic ABC transporter, the membrane spanning protein and the ATP-binding protein are fused, forming a multi-domain protein with the membrane-spanning domain (MSD) and the nucleotide-binding domain (NBD).
